One subsystem of model_modified (SysBioChalmers/EnzymeConstrained_humanModels), a genome-scale metabolic model of Homo sapiens: 100 reactions and 96 genes.

1. HMR_0738, EC 2.3.1.50
   H+ + palmitoyl-CoA + serine -> 3-dehydrosphinganine + CO2 + CoA  (cytosol)
   Genes: SPTLC1 and SPTLC2 and SPTLC3
   Evidence: PMID 17023427, 9363775, 17331073, 11242114, 10722674, 12704216, 1317856

2. HMR_0741, EC 1.1.1.102
   3-dehydrosphinganine + H+ + NADPH -> NADP+ + sphinganine  (cytosol)
   Genes: KDSR
   Evidence: PMID 15328338, 1317856

3. HMR_0744, EC 2.7.1.91
   ATP + sphinganine -> ADP + H+ + sphinganine-1-phosphate  (cytosol)
   Genes: SPHK2 or DBP
   Evidence: PMID 10947957, 10751414, 10802064, 11410609, 2061324

4. HMR_0746, EC 3.1.3.4
   H2O + sphinganine-1-phosphate -> Pi + sphinganine  (cytosol)
   Genes: PLPP1 or LPIN2 or LPIN3 or LPIN1 or PLPP2 or PLPP3
   Evidence: PMID 12411432, 12815058, 7575445

5. Sphingosine N-Acyltransferase, EC 2.3.1.24
   acyl-CoA-LD-SM pool + sphinganine -> CoA + dihydroceramide pool + H+  (cytosol)
   Genes: CERS5 or CERS2 or CERS6
   Evidence: PMID 16793762, 16100120, 18165233, 1317856, 9655376

6. HMR_0715, EC 1.14.-.-
   dihydroceramide pool + H+ + NADPH + O2 -> H2O + NADP+ + phytoceramide pool  (cytosol)
   Genes: DEGS1 or DEGS2
   Evidence: PMID 15063729

7. HMR_0716, EC 3.5.1.23
   H+ + H2O + phytoceramide pool -> fatty acid-LD-SM pool + phytosphingosine  (cytosol)
   Genes: ACER3 or ASAH1 or ACER2
   Evidence: PMID 11356846

8. Ceramidase, EC 3.5.1.23
   dihydroceramide pool + H+ + H2O <-> fatty acid-LD-SM pool + sphinganine  (cytosol)
   Genes: ACER3 or ASAH1 or ACER2
   Evidence: PMID 12133002, 4475632, 5810070

9. HMR_0754, EC 1.14.-.-
   dihydroceramide pool + H+ + NADPH + O2 -> ceramide pool + 2 H2O + NADP+  (cytosol)
   Genes: DEGS1 or DEGS2
   Evidence: PMID 11937514, 9188692, 16137923, 9312549, 9677340, 8449895, 10880336, 10722759

10. HMR_0736, EC 2.7.8.27
   ceramide pool + PC-LD pool -> 1,2-diacylglycerol-LD-TAG pool + SM pool  (cytosol)
   Genes: SGMS2 or SGMS1
   Evidence: PMID 17449912, 14685263, 19233134, 4339164, 4817756, 17982138

11. Sphingomyelin Phosphodiesterase, EC 3.1.4.12
   H2O + SM pool -> ceramide pool + H+ + phosphocholine  (cytosol)
   Genes: SMPD3 or SMPD2 or SMPD4
   Evidence: PMID 10823942, 12885774, 37279

12. Sphingosine N-Acyltransferase, EC 2.3.1.24
   ceramide pool + CoA + H+ -> acyl-CoA-LD-SM pool + sphingosine  (cytosol)
   Genes: CERS5 or CERS2 or CERS6
   Evidence: PMID 17713573, 1317856, 9655376

13. HMR_0773, EC 2.7.1.91
   ATP + sphingosine -> ADP + H+ + sphingosine-1-phosphate  (cytosol)
   Genes: SPHK2 or DBP
   Evidence: PMID 10947957, 10751414, 10802064, 11410609, 2061324

14. HMR_0775, EC 3.1.3.4
   H2O + sphingosine-1-phosphate -> Pi + sphingosine  (cytosol)
   Genes: PLPP1 or LPIN2 or LPIN3 or LPIN1 or PLPP2 or PLPP3
   Evidence: PMID 9705349

15. HMR_0779, EC 4.1.2.27
   sphingosine-1-phosphate -> ethanolamine-phosphate + hexadecenal  (cytosol)
   Genes: SGPL1
   Evidence: PMID 18558101, 11018465, 2061324, 5432798

16. HMR_0748, EC 4.1.2.27
   ethanolamine-phosphate + hexadecanal -> sphinganine-1-phosphate  (cytosol)
   Genes: SGPL1
   Evidence: PMID 8558101, 11018465, 2061324, 5432798

17. HMR_0781, EC 1.3.1.27
   H+ + hexadecenal + NADPH -> hexadecanal + NADP+  (cytosol)

18. HMR_0760, EC 2.7.1.138
   ATP + ceramide pool -> ADP + ceramide-1P pool + H+  (cytosol)
   Genes: CERK
   Evidence: PMID 11956206

19. Phosphatidate Phosphatase, EC 3.1.3.4
   ceramide-1P pool + H2O -> ceramide pool + Pi  (cytosol)
   Genes: PLPP1 or LPIN2 or PLPPR2 or LPIN3 or LPIN1 or PLPP2 or PLPP5 or PLPP3
   Evidence: PMID 8403799

20. Ceramide Glucosyltransferase, EC 2.4.1.80
   ceramide pool + UDP-glucose -> glucosylceramide pool + H+ + UDP  (cytosol)
   Genes: UGCG
   Evidence: PMID 10856719

21. HMR_0762, EC 3.2.1.45
   glucosylceramide pool + H2O -> ceramide pool + glucose  (cytosol)
   Genes: GBA2 or GBA1
   Evidence: PMID 12133002, 4475632, 5810070

22. Sphingomyelin Deacylase
   H2O + SM pool -> sphingosylphosphorylcholine + R Total  (cytosol)
   Evidence: PMID 12069827

23. HMR_8246, EC 3.1.4.12
   H2O + sphingosylphosphorylcholine -> H+ + phosphocholine + sphingosine  (cytosol)
   Genes: SMPD3 or SMPD2 or SMPD4

24. HMR_8219
   dihydroceramide pool + NADP+ -> ceramide pool + H+ + NADPH  (cytosol)
   Genes: DEGS1 or DEGS2

25. HMR_8220
   dihydroceramide pool + FAD -> ceramide pool + FADH2  (cytosol)
   Genes: DEGS1 or DEGS2

26. Phosphatidate Phosphatase, EC 3.1.3.4
   H2O + sphingosine-1-phosphate -> Pi + sphingosine  (extracellular)
   Genes: PLPP1 or PLPP2 or PLPP3
   Evidence: PMID 9705349

27. HMR_8147, EC 2.4.1.-
   glucosylceramide pool + UDP-galactose -> H+ + LacCer pool + UDP  (Golgi apparatus)
   Genes: B3GNT3

28. HMR_8148, EC 2.4.1.228
   LacCer pool + UDP-galactose -> globotriaosylceramide + H+ + UDP  (Golgi apparatus)
   Genes: A4GALT

29. HMR_8149, EC 2.4.1.79
   globotriaosylceramide + UDP-N-acetyl-D-galactosamine -> globoside + H+ + UDP  (Golgi apparatus)
   Genes: B3GALNT1

30. HMR_8150, EC 2.4.1.-
   globoside + UDP-galactose -> galactosylgloboside + H+ + UDP  (Golgi apparatus)
   Genes: B3GALT5

31. HMR_8151, EC 2.4.1.-
   galactosylgloboside + UDP-N-acetylglucosamine -> glcnac-gal-globoside + H+ + UDP  (Golgi apparatus)
   Genes: B3GNT3

32. HMR_8152, EC 2.4.1.-
   glcnac-gal-globoside + UDP-galactose -> gal-glcnac-gal-globoside + H+ + UDP  (Golgi apparatus)
   Genes: B3GNT3

33. HMR_8155, EC 2.4.99.4
   CMP-N-acetylneuraminate + galactosylgloboside -> CMP + H+ + sialyl-galactosylgloboside  (Golgi apparatus)
   Genes: ST3GAL1 or ST3GAL4 or ST3GAL2

34. HMR_8221, EC 2.4.1.69
   galactosylgloboside + GDP-L-fucose -> fucosyl-galactosylgloboside + GDP + H+  (Golgi apparatus)
   Genes: FUT1 or FUT2

35. HMR_8194, EC 2.4.1.-
   globoside + N-acetylgalactosamine -> beta-GalNAc-globoside + H2O  (Golgi apparatus)
   Genes: B3GNT3

36. HMR_8198, EC 2.4.1.88
   globoside + UDP-N-acetyl-D-galactosamine -> alpha-GalNAc-globoside + H+ + UDP  (Golgi apparatus)
   Genes: GBGT1

37. HMR_8249, EC 2.4.1.-
   globotriaosylceramide + UDP-galactose -> galthcrm heparan sulfate + H+ + UDP  (Golgi apparatus)
   Genes: B3GNT3

38. HMR_8250, EC 2.4.1.-
   galthcrm heparan sulfate + UDP-galactose -> galgalthcrm heparan sulfate + H+ + UDP  (Golgi apparatus)
   Genes: B3GNT3

39. HMR_8251, EC 2.4.1.-
   galgalthcrm heparan sulfate + UDP-galactose -> galgalgalthcrm heparan sulfate + H+ + UDP  (Golgi apparatus)
   Genes: B3GNT3

40. HMR_8165, EC 2.4.1.92
   LacCer pool + UDP-N-acetyl-D-galactosamine -> GA2 + H+ + UDP  (Golgi apparatus)
   Genes: B4GALNT1

41. HMR_8166, EC 2.4.1.62
   GA2 + UDP-galactose -> GA1 + H+ + UDP  (Golgi apparatus)
   Genes: B3GALT4

42. HMR_8167, EC 2.4.99.4
   CMP-N-acetylneuraminate + GA1 -> CMP + GM1b + H+  (Golgi apparatus)
   Genes: ST3GAL1 or ST3GAL4 or ST3GAL2

43. HMR_8168, EC 2.4.99.-, 2.4.99.7
   CMP-N-acetylneuraminate + GM1b -> CMP + GD1alpha + H+  (Golgi apparatus)
   Genes: ST6GALNAC4 or ST6GALNAC6

44. HMR_8172, EC 2.4.99.-
   CMP-N-acetylneuraminate + GA2 -> CMP + GM2alpha + H+  (Golgi apparatus)
   Genes: ST6GALNAC2

45. HMR_8173, EC 2.4.1.-
   GM2alpha + UDP-galactose -> GM1alpha + H+ + UDP  (Golgi apparatus)
   Genes: B3GNT3

46. HMR_8184, EC 2.4.99.9
   CMP-N-acetylneuraminate + LacCer pool -> CMP + GM3 + H+  (Golgi apparatus)
   Genes: ST3GAL5

47. HMR_8190, EC 2.4.1.92
   GM3 + UDP-N-acetyl-D-galactosamine -> GM2 + UDP  (Golgi apparatus)
   Genes: B4GALNT1

48. HMR_8185, EC 2.4.1.62
   GM2 + UDP-galactose -> GM1 + UDP  (Golgi apparatus)
   Genes: B3GALT4

49. HMR_8188, EC 2.4.99.4
   CMP-N-acetylneuraminate + GM1 -> CMP + GD1a  (Golgi apparatus)
   Genes: ST3GAL1 or ST3GAL4 or ST3GAL2

50. HMR_8175, EC 2.4.99.-
   CMP-N-acetylneuraminate + GD1a -> CMP + GT1aalpha + H+  (Golgi apparatus)
   Genes: ST6GALNAC6

51. HMR_8180, EC 2.4.99.-
   CMP-N-acetylneuraminate + GD3 -> CMP + GT3 + H+  (Golgi apparatus)
   Genes: ST8SIA5

52. HMR_8192, EC 2.4.1.92
   GT3 + UDP-N-acetyl-D-galactosamine -> GT2 + H+ + UDP  (Golgi apparatus)
   Genes: B4GALNT1

53. HMR_8187, EC 2.4.1.62
   GT2 + UDP-galactose -> GT1c + H+ + UDP  (Golgi apparatus)
   Genes: B3GALT4

54. HMR_8228
   acetyl-CoA + GT3 -> 9-O-acetylated-GT3 + CoA  (Golgi apparatus)
   Genes: SLC33A1

55. HMR_8191, EC 2.4.1.92
   GD3 + UDP-N-acetyl-D-galactosamine -> GD2 + H+ + UDP  (Golgi apparatus)
   Genes: B4GALNT1

56. HMR_8186, EC 2.4.1.62
   GD2 + UDP-galactose -> GD1b + H+ + UDP  (Golgi apparatus)
   Genes: B3GALT4

57. HMR_8189, EC 2.4.99.4
   CMP-N-acetylneuraminate + GD1b -> CMP + GT1b + H+  (Golgi apparatus)
   Genes: ST3GAL1 or ST3GAL4 or ST3GAL2

58. HMR_8178, EC 2.4.99.-
   CMP-N-acetylneuraminate + GT1b -> CMP + GQ1balpha + H+  (Golgi apparatus)
   Genes: ST6GALNAC6

59. HMR_8201, EC 3.2.1.49
   alpha-GalNAc-globoside + H+ + UDP -> globoside + UDP-N-acetyl-D-galactosamine  (lysosome)
   Genes: NAGA

60. HMR_8206, EC 2.8.2.11
   D-galactosyl-N-acylsphingosine + PAPS -> H+ + PAP + sulfatide galactocerebroside  (Golgi apparatus)
   Genes: GAL3ST1

61. HMR_8209
   H2O + sulfatide galactocerebroside -> D-galactosyl-N-acylsphingosine + H+ + sulfate  (lysosome)
   Genes: ARSA

62. HMR_8211
   ceramide pool + H+ + H2O -> fatty acid-LD-TG1 pool + sphingosine  (lysosome)
   Genes: ASAH1

63. HMR_8212, EC 2.8.2.11
   digalactosylceramide + PAPS -> digalactosylceramidesulfate + H+ + PAP  (Golgi apparatus)
   Genes: GAL3ST1

64. HMR_8217, EC 3.2.1.22
   digalactosylceramide + H2O -> D-galactosyl-N-acylsphingosine + galactose  (lysosome)
   Genes: GLA

65. HMR_8224
   acetyl-CoA + GD3 -> 9-O-acetylated-GD3 + CoA  (cytosol)
   Genes: SLC33A1

66. HMR_8226
   acetyl-CoA + GD3 -> 9-O-acetylated-GD3 + CoA  (Golgi apparatus)
   Genes: SLC33A1

67. HMR_8227
   acetyl-CoA + GT3 -> 9-O-acetylated-GT3 + CoA  (cytosol)
   Genes: SLC33A1

68. HMR_8233, EC 3.1.3.-
   H2O + sphinganine-1-phosphate -> Pi + sphinganine  (endoplasmic reticulum)
   Genes: SGPP1

69. HMR_8235, EC 3.1.3.-
   H2O + sphingosine-1-phosphate -> Pi + sphingosine  (endoplasmic reticulum)
   Genes: SGPP1

70. HMR_8238, EC 4.1.2.27
   H2O + sphingosine-1-phosphate -> ethanolamine-phosphate + H+ + palmitate  (endoplasmic reticulum)
   Genes: SGPL1

71. HMR_8248, EC 2.4.1.80
   ceramide pool + UDP-glucose -> glucosylceramide pool + H+ + UDP  (endoplasmic reticulum)
   Genes: UGCG

72. HMR 0765, EC 2.4.1.-
   glucosylceramide pool + UDP-galactose -> H+ + LacCer pool + UDP  (endoplasmic reticulum)
   Genes: GLT8D1 or B4GALT7 or PIGV or PIGB or POMGNT1 or B4GALT1 or UGGT2 or GALNT7 or B4GALT2 or B4GALT6 or PIGZ or B4GALT4 or STT3A or UGGT1 or B4GALNT3 or PIGM or OGT or B4GALT5 or B4GALT3 or B3GALNT2 or POGLUT1 or STT3B or B3GNT2 or POFUT3 or QTGAL or B3GNT5 or B3GNT3 or B3GALT5 or B3GLCT or ENSG00000189366 or FUT4 or POFUT4 or B3GNT9
   Evidence: PMID 10856719

73. N-Acylsphingosine Amidohydrolase, EC 3.5.1.23
   ceramide pool + H2O -> sphingosine + R Total  (lysosome)
   Genes: ASAH1
   Evidence: PMID 8955159

74. Alkaline Ceramidase 1 (Acer1) Or Alkaline Ceramidase 3 (Acer3)
   ceramide pool + H2O -> sphingosine + R Total  (endoplasmic reticulum)
   Genes: ACER3

75. Alkaline Ceramidase 2 (Acer2) Or Alkaline Ceramidase 3 (Acer3)
   H2O + dihydroceramide pool -> R Total + sphinganine  (Golgi apparatus)
   Genes: ACER3 or ACER2

76. Beta-Galactosidase, Lysosomal
   H2O + Ganglioside Gm1 -> galactose + N-Acetyl-Beta-D-Galactosaminyl-(1->4)-[Alpha-N-Acetylneuraminosyl-(2->3)]-Beta-D-Galactosyl-Beta-D-Glucosyl-(1<->1)-Ceramide Anion  (lysosome)
   Genes: CTSA or GALNS or GLB1 or GM2A or PSAP or NEU1

77. Hexosaminidase A, Lysosomal
   H2O + N-Acetyl-Beta-D-Galactosaminyl-(1->4)-[Alpha-N-Acetylneuraminosyl-(2->3)]-Beta-D-Galactosyl-Beta-D-Glucosyl-(1<->1)-Ceramide Anion -> GM3 + N-acetylgalactosamine  (lysosome)
   Genes: HEXB and GM2A and HEXA

78. Sialidase, Lysosomal (Neu1)
   GM3 + H2O -> N-acetylneuraminate + Galactosyl Glucosyl Ceramide  (lysosome)
   Genes: CTSA and GALNS and GLB1 and NEU1

79. Beta-Galactosidase, Lysosomal
   H2O + GA1 -> galactose + GA2  (lysosome)
   Genes: CTSA or GALNS or GLB1 or GM2A or PSAP or NEU1

80. Hexosaminidase A;Lysosomal Or Hexosaminidase B;Lysosomal
   H2O + GA2 -> N-acetylgalactosamine + Galactosyl Glucosyl Ceramide  (lysosome)
   Genes: (HEXB and GM2A and HEXA) or (HEXB and GM2A)

81. Beta-Galactosidase, Lysosomal
   H2O + GD1b -> galactose + GD2  (lysosome)
   Genes: GLB1

82. Hexosaminidase A, Lysosomal
   H2O + GD2 -> N-acetylgalactosamine + GD3  (lysosome)
   Genes: HEXB and HEXA

83. Alpha-Galactosidase, Lysosomal
   globotriaosylceramide + H2O -> galactose + Galactosyl Glucosyl Ceramide  (lysosome)
   Genes: GLA and PSAP

84. Sialidase, Plasma Membrane (Neu3)
   H2O + GD1a -> N-acetylneuraminate + Ganglioside Gm1  (extracellular)
   Genes: NEU3

85. Sialidase, Plasma Membrane (Neu3)
   H2O + GD3 -> N-acetylneuraminate + GM3  (extracellular)
   Genes: NEU3

86. Sialidase, Plasma Membrane (Neu3)
   H2O + GM3 -> N-acetylneuraminate + Galactosyl Glucosyl Ceramide  (extracellular)
   Genes: NEU3

87. Beta-Galactosidase, Plasma Membrane
   H2O + Galactosyl Glucosyl Ceramide -> galactose + glucosylceramide pool  (extracellular)
   Genes: GLB1

88. HMR_0766, EC 3.2.1.23
   galactose + glucosylceramide pool -> H2O + LacCer pool  (extracellular)
   Genes: GLB1L or GLB1
   Evidence: PMID 12133002, 4475632, 5810070

89. Beta-Glucosidase, Plasma Membrane (Gba2)
   glucosylceramide pool + H2O -> glucose + ceramide pool  (extracellular)
   Genes: GBA2

90. Sphingomyelin Synthase 2
   PC-LD pool + ceramide pool -> 1,2-diacylglycerol-LD-TAG pool + SM pool  (extracellular)
   Genes: SGMS2

91. Sialidase, Plasma Membrane (Neu3)
   GQ1b + H2O -> N-acetylneuraminate + GT1b  (extracellular)
   Genes: NEU3

92. Sialidase, Plasma Membrane (Neu3)
   H2O + GT1b -> N-acetylneuraminate + GD1b  (extracellular)
   Genes: NEU3

93. Sialidase, Plasma Membrane (Neu3)
   H2O + GD1b -> N-acetylneuraminate + Ganglioside Gm1  (extracellular)
   Genes: NEU3

94. Sialidase, Plasma Membrane (Neu3)
   H2O + GD2 -> N-acetylneuraminate + N-Acetyl-Beta-D-Galactosaminyl-(1->4)-[Alpha-N-Acetylneuraminosyl-(2->3)]-Beta-D-Galactosyl-Beta-D-Glucosyl-(1<->1)-Ceramide Anion  (extracellular)
   Genes: NEU3

95. Hexosaminidase A, Plasma Membrane
   H2O + N-Acetyl-Beta-D-Galactosaminyl-(1->4)-[Alpha-N-Acetylneuraminosyl-(2->3)]-Beta-D-Galactosyl-Beta-D-Glucosyl-(1<->1)-Ceramide Anion -> N-acetylgalactosamine + GM3  (extracellular)
   Genes: HEXB and GM2A and HEXA

96. Sialidase, Plasma Membrane (Neu3)
   H2O + GM1b -> N-acetylneuraminate + GA1  (extracellular)
   Genes: NEU3

97. HMR_0735, EC 2.7.8.27
   ceramide pool + PC-LD pool -> 1,2-diacylglycerol-LD-TAG pool + SM pool  (Golgi apparatus)
   Genes: SGMS2 or SGMS1
   Evidence: PMID 17449912, 14976195, 14685263, 4339164, 4817756

98. HMR_8242, EC 3.1.4.12
   H2O + SM pool -> ceramide pool + H+ + phosphocholine  (Golgi apparatus)
   Genes: SMPD3

99. Sphingomyelin Synthase
   ceramide pool + PC-LD pool -> 1,2-diacylglycerol-LD-TAG pool + SM pool  (nucleus)

100. Neutral Sphingomyelinase
   H2O + SM pool -> H+ + ceramide pool + phosphocholine  (nucleus)
   Genes: SMPD3

Subsystem: Sphingolipid metabolism